One subsystem of Lactobacillus casei A2-362 (Tjmoutinho/Lactobacillus), a genome-scale metabolic model of Lacticaseibacillus casei: 7 reactions and 6 genes.
The model file names no subsystems; reactions are grouped by the subsystem or pathway that their identifiers have in BiGG, VMH, KEGG or MetaCyc, so a group may be only a fragment of its pathway.

1. L-Tyrosine:2-oxoglutarate aminotransferase, EC 2.6.1.1, 2.6.1.5, 2.6.1.57
   2-Oxoglutarate + L-Tyrosine ⇌ L-Glutamate + p-hydroxyphenylpyruvate  (cytosol)
   Genes: (1051653_._4_._peg_._296 or 1051653_._4_._peg_._599) or (1051653_._4_._peg_._2708 or 1051653_._4_._peg_._3217) or (1051653_._4_._peg_._348 or 1051653_._4_._peg_._358)

2. all-trans-octaprenyl-diphosphate:4-hydroxybenzoate 3-octaprenyltransferase, EC 2.5.1.-, 2.5.1.39
   4-Hydroxybenzoate + Farnesylfarnesylgeraniol → PPi + H+ + 3-Octaprenyl-4-hydroxybenzoate  (cytosol)

3. 3-octaprenyl-4-hydroxybenzoate carboxy-lyase, EC 4.1.1.-
   H+ + 3-Octaprenyl-4-hydroxybenzoate → CO2 + 2-Octaprenylphenol  (cytosol)

4. rxn03397_c, EC 2.1.1.201
   S-Adenosyl-L-methionine + 2-Octaprenyl-6-methoxy-1,4-benzoquinone → S-Adenosyl-homocysteine + H+ + 2-Octaprenyl-3-methyl-6-methoxy-1,4-benzoquinone  (cytosol)

5. 2-Octaprenyl-3-methyl-6-methoxy-1,4-benzoquinone ,NADPH2:oxygen oxidoreductase, EC 1.14.13.-
   NADPH + O2 + H+ + 2-Octaprenyl-3-methyl-6-methoxy-1,4-benzoquinone → H2O + NADP + 2-Octaprenyl-3-methyl-5-hydroxy-6-methoxy-1,4-benzoquinone  (cytosol)

6. 3-demethylubiquinone-9 3-o-methyltransferase, EC 2.1.1.64
   S-Adenosyl-L-methionine + 2-Octaprenyl-3-methyl-5-hydroxy-6-methoxy-1,4-benzoquinone → S-Adenosyl-homocysteine + H+ + Ubiquinone-8  (cytosol)

7. S-adenosyl-L-methionine:3-(all-trans-octaprenyl)benzene-1,2-diol 2-O-methyltransferase, EC 2.1.1.222
   S-Adenosyl-L-methionine + 2-Octaprenyl-6-hydroxyphenol → S-Adenosyl-homocysteine + H+ + 2-Octaprenyl-6-methoxyphenol  (cytosol)

Genes: 1051653_._4_._peg_._296, 1051653_._4_._peg_._599, 1051653_._4_._peg_._2708, 1051653_._4_._peg_._3217, 1051653_._4_._peg_._348, 1051653_._4_._peg_._358

Subsystem: Ubiquinone and other terpenoid-quinone biosynthesis